Alanine and aspartate metabolism in Streptococcus mutans NLML9
Subsystem of AGORA2 Streptococcus mutans NLML9, a genome-scale metabolic model of Streptococcus mutans NLML9, version 2.01. It holds 8 reactions and 9 genes.

reaction | equation | compartment | EC | gene rule | PMID
Alanine Racemase | L-alanine <=> D-alanine | cytosol | 5.1.1.1 | 857127.3.1171.peg | -
D-alanine--D-alanine ligase (EC 6.3.2.4) | 2 D-alanine + ATP => ADP + D-Alanyl-D-alanine + H+ + phosphate | cytosol | 6.3.2.4 | - | -
N-Acetyl-L-Aspartate Amidohydrolase | N-acetyl-L-aspartate(2-) + H2O => Acetate + L-aspartate | cytosol | 3.5.1.15 | SMU72_RS03985 | -
Argininosuccinate Synthase | L-aspartate + ATP + L-citrulline => AMP + N(omega)-(L-Arginino)succinate + H+ + Diphosphate | cytosol | 6.3.4.5 | 857127.3.488_23.peg | -
Argininosuccinate Lyase | N(omega)-(L-Arginino)succinate <=> L-arginine + Fumarate | cytosol | 4.3.2.1 | 857127.3.233_25.peg or 857127.3.487_26.peg | -
Asparagine Synthase (Glutamine-Hydrolysing) | L-aspartate + ATP + L-glutamine + H2O => AMP + L-asparagine + L-glutamate + H+ + Diphosphate | cytosol | 6.3.5.4 | - | -
L-Asparagine Amidohydrolase / Cyanoamino Acid Metabolism / Nitrogen Metabolism Ec:3.5.1.1 Ec:3.5.1.38 | L-asparagine + H2O => L-aspartate + Ammonium | cytosol | 3.5.1.38 | 857127.3.1168_15.peg | -
Aspartate Transaminase | 2-Oxoglutarate + L-aspartate <=> L-glutamate + Oxaloacetate | cytosol | 2.6.1.1 | 857127.3.1882.peg or 857127.3.30.peg or 857127.3.627.peg | -